One subsystem of AGORA2 Staphylococcus epidermidis NIH05005, a genome-scale metabolic model of Staphylococcus epidermidis NIH05005, version 2.01: 7 reactions and 17 genes.

1. (2E,6E)-farnesyl-diphosphate diphosphate-lyase(alpha-farnesene-forming)
   Farnesyl diphosphate <=> alpha-Farnesene + Diphosphate  (cytosol)
   Genes: HMPREF9974_RS09150 or aroC

2. Hydroxymethylglutaryl CoA reductase (ir), EC 1.1.1.88
   2 proton + Hydroxymethylglutaryl-CoA + 2 Nicotinamide adenine dinucleotide - reduced => Coenzyme A + (R)-mevalonate + 2 Nicotinamide adenine dinucleotide  (cytosol)
   Genes: HMPREF9974_RS06805

3. Mevalonate Kinase (ATP) Cytosol
   ATP + (R)-mevalonate => (R)-5-phosphonatomevalonate(3-) + ADP + proton  (cytosol)
   Genes: (HMPREF9974_RS11215 or mvk) or (WP_001830023.1 or HMPREF9974_RS03610)

4. Phosphomevalonate Kinase, Cytosol
   (R)-5-phosphonatomevalonate(3-) + ATP => (R)-5-Diphosphomevalonate + ADP  (cytosol)
   Genes: HMPREF9974_RS11225 or EQW00_RS10825

5. Diphosphomevalonate Decarboxylase, Cytosol
   (R)-5-Diphosphomevalonate + ATP => ADP + Carbon dioxide + Isopentenyl diphosphate + hydrogenphosphate  (cytosol)
   Genes: (HMPREF9974_RS11220 or mvaD) or WP_002468824.1

6. Isopentenyl-Diphosphate D-Isomerase, EC 5.3.3.2
   Isopentenyl diphosphate <=> Dimethylallyl diphosphate  (cytosol)
   Genes: HMPREF9974_RS05970 or HMPREF9974_RS02385

7. Hydroxymethylglutaryl CoA synthase, EC 2.3.3.10
   Coenzyme A + proton + Hydroxymethylglutaryl-CoA <=> Acetoacetyl-CoA + Acetyl-CoA + Water  (cytosol)
   Genes: HMPREF9974_RS00015 or HMPREF9974_RS06800 or WP_002456031.1

Genes: HMPREF9974_RS11220, mvaD, WP_002468824.1, HMPREF9974_RS09150, aroC, HMPREF9974_RS06805, HMPREF9974_RS00015, HMPREF9974_RS06800, WP_002456031.1, HMPREF9974_RS05970, HMPREF9974_RS02385, HMPREF9974_RS11215, mvk, WP_001830023.1, HMPREF9974_RS03610, HMPREF9974_RS11225, EQW00_RS10825

Subsystem: Squalene and cholesterol synthesis